NAD Metabolism in an organism or community that the file does not name
Subsystem of LF_bin_7_pep (JianfengLiu1/Biohydrogen_GEMs_iMeta), a genome-scale metabolic model of an organism or community that the file does not name. It holds 4 reactions and 2 genes.
The model file names no subsystems; reactions are grouped by the subsystem or pathway that their identifiers have in BiGG, VMH, KEGG or MetaCyc, so a group may be only a fragment of its pathway.

- H2O + NMN => Phosphate + N Ribosylnicotinamide in the cytosol. Nicotinamide ribonucleotide phosphohydrolase (EC 3.1.3.-, 3.1.3.5), encoded by LF_bin_7_GM001087. Rhea 30815, 30816; KEGG R02323; MetaNetX MNXR101970.
- Phosphate + N Ribosylnicotinamide <=> H+ + Nicotinamide + Alpha-D-Ribose 1-phosphate in the cytosol. Purine nucleoside phosphorylase (EC 2.4.2.1), encoded by LF_bin_7_GM000333. KEGG R02294; MetaNetX MNXR103048.
- H+ + Nicotinate + Alpha-D-Ribose 1-phosphate => Nicotinate D-ribonucleoside + Phosphate in the cytosol. Nucleotide phosphatase (EC 2.4.2.1), encoded by LF_bin_7_GM000333. KEGG R02295; MetaNetX MNXR102011.
- H2O + Nicotinate D-ribonucleotide => Nicotinate D-ribonucleoside + Phosphate in the cytosol. 5'-nucleotidase (EC 3.1.3.-, 3.1.3.5), encoded by LF_bin_7_GM001087. Rhea 30935, 30936; KEGG R03346; MetaNetX MNXR102027.

Genes: LF_bin_7_GM001087, LF_bin_7_GM000333